Reactions with no subsystem in Bacillus cereus (strain AH187) (part 5 of 6)
Subsystem of Path2Models BMID000000141172, a genome-scale metabolic model of Bacillus cereus (strain AH187). It holds 742 reactions and 660 genes.

523. MNXR62278_i, EC 3.4.16.4
   H(+) + a peptidoglycan with D,D cross-link (S. aureus) + 4 D-alanine zwitterion + Undecaprenyl diphosphate <=> 2 a peptidoglycan dimer (S. aureus) + 3 H2O  (intracellular)
   Genes: MetaCyc_GHXM_1394_MONOMER or MetaCyc_GHXM_1589_MONOMER or MetaCyc_GHXM_2009_MONOMER or MetaCyc_GHXM_2122_MONOMER or MetaCyc_GHXM_2567_MONOMER or MetaCyc_GHXM_4574_MONOMER or MetaCyc_GHXM_4917_MONOMER or MetaCyc_GHXM_5084_MONOMER or MetaCyc_GHXM_5492_MONOMER or MetaCyc_GHXM_14_MONOMER or MetaCyc_GHXM_4144_MONOMER

524. MNXR19851_i, EC 3.4.16.4
   D-alanine zwitterion + a N-acetylglucosamine--N-acetylmuramyl-(tetrapeptide) pyrophosphoryl-undecaprenol <=> a lipid II + H2O  (intracellular)
   Genes: MetaCyc_GHXM_1394_MONOMER or MetaCyc_GHXM_1589_MONOMER or MetaCyc_GHXM_2009_MONOMER or MetaCyc_GHXM_2122_MONOMER or MetaCyc_GHXM_2567_MONOMER or MetaCyc_GHXM_4574_MONOMER or MetaCyc_GHXM_4917_MONOMER or MetaCyc_GHXM_5084_MONOMER or MetaCyc_GHXM_5492_MONOMER or MetaCyc_GHXM_14_MONOMER or MetaCyc_GHXM_4144_MONOMER

525. MNXR62358_i, EC 3.4.16.4
   H(+) + a peptidoglycan with D,D cross-link (E. faecium) + 4 D-alanine zwitterion + Undecaprenyl diphosphate <=> 2 a peptidoglycan dimer (E. faeciums) + 3 H2O  (intracellular)
   Genes: MetaCyc_GHXM_1394_MONOMER or MetaCyc_GHXM_1589_MONOMER or MetaCyc_GHXM_2009_MONOMER or MetaCyc_GHXM_2122_MONOMER or MetaCyc_GHXM_2567_MONOMER or MetaCyc_GHXM_4574_MONOMER or MetaCyc_GHXM_4917_MONOMER or MetaCyc_GHXM_5084_MONOMER or MetaCyc_GHXM_5492_MONOMER or MetaCyc_GHXM_14_MONOMER or MetaCyc_GHXM_4144_MONOMER

526. MNXR62348_i, EC 3.4.16.4
   a peptidoglycan dimer (meso-diaminopimelate containing) + 2 H2O <=> a peptidoglycan with D,D cross-links (meso-diaminopimelate containing) + 2 D-alanine zwitterion + Undecaprenyl diphosphate  (intracellular)
   Genes: MetaCyc_GHXM_1394_MONOMER or MetaCyc_GHXM_1589_MONOMER or MetaCyc_GHXM_2009_MONOMER or MetaCyc_GHXM_2122_MONOMER or MetaCyc_GHXM_2567_MONOMER or MetaCyc_GHXM_4574_MONOMER or MetaCyc_GHXM_4917_MONOMER or MetaCyc_GHXM_5084_MONOMER or MetaCyc_GHXM_5492_MONOMER or MetaCyc_GHXM_14_MONOMER or MetaCyc_GHXM_4144_MONOMER

527. MNXR62356_i, EC 3.4.16.-
   H(+) + a peptidoglycan tetramer with L,D cross-links (L-lys-D-Asn-L-Lys) + 4 D-alanine zwitterion + Undecaprenyl diphosphate <=> 2 a peptidoglycan dimer (tetrapeptide) + 3 H2O  (intracellular)
   Genes: MetaCyc_GHXM_3207_MONOMER

528. MNXR21182_i
   4 H2O + 2 a peptidoglycan dimer (mycobacteria) <=> H(+) + a peptidoglycan with D,D cross-links (mycobacteria) + 4 D-alanine zwitterion + ω, mono-trans,octa-cis-decaprenyl diphosphate  (intracellular)
   Genes: MetaCyc_GHXM_2400_MONOMER

529. MNXR21372_i, EC 2.4.1.-
   H(+) + ω, mono-trans,octa-cis-decaprenyl diphosphate + a peptidoglycan dimer (mycobacteria) <=> 2 N-acetylglucosamine--N-acetylmuramyl-(pentapeptide) pyrophosphoryl-decaprenol  (intracellular)
   Genes: MetaCyc_GHXM_2400_MONOMER

530. MNXR62270_i, EC 2.4.1.227
   H(+) + N-acetylglucosamine--N-acetylmuramyl-(pentapeptide) pyrophosphoryl-decaprenol + UDP <=> N-acetylmuramoyl-pentapeptide-diphospho-decaprenol + UDP-N-acetyl-alpha-D-glucosamine(2-)  (intracellular)
   Genes: MetaCyc_GHXM_3903_MONOMER or MetaCyc_GHXM_4319_MONOMER

531. MNXR62269_i, EC 2.7.8.-
   UDP-N-acetylmuramoyl-L-alanyl-D-glutamyl-6-carboxy-L-lysyl-D-alanyl-D-alanine + trans,octacis-decaprenyl phosphate <=> N-acetylmuramoyl-pentapeptide-diphospho-decaprenol + UMP(2-)  (intracellular)
   Genes: MetaCyc_GHXM_3906_MONOMER

532. RXN-14025
   UMP(2-) + H2O <=> uridine + phosphate  (intracellular)
   Genes: MetaCyc_GHXM_3130_MONOMER or MetaCyc_GHXM_4169_MONOMER

533. MNXR37391_i, EC 2.7.8.13
   ditrans,octacis-undecaprenyl phosphate + UDP-N-acetylmuramoyl-L-alanyl-γ-D-glutamyl-L-lysyl-D-alanine <=> N-acetylmuramoyl-L-alanyl-γ-D-glutamyl-L-lysyl- D-alanyl-diphosphoundecaprenol + UMP(2-)  (intracellular)
   Genes: MetaCyc_GHXM_3906_MONOMER

534. MNXR62354_i, EC 2.4.1.227
   H(+) + N-acetylmuramoyl-L-alanyl-D-glutamyl-L-lysyl-D-alanine-diphosphoundecaprenyl-N-acetylglucosamine + UDP <=> N-acetylmuramoyl-L-alanyl-γ-D-glutamyl-L-lysyl- D-alanyl-diphosphoundecaprenol + UDP-N-acetyl-alpha-D-glucosamine(2-)  (intracellular)
   Genes: MetaCyc_GHXM_3903_MONOMER or MetaCyc_GHXM_4319_MONOMER

535. MNXR61538_i, EC 2.4.1.150
   H(+) + UDP + N-acetyl-β-D-glucosaminyl-1,6-β-D-galactosyl-1,4-N-acetyl-D-glucosaminyl-[glycoprotein] <=> UDP-N-acetyl-alpha-D-glucosamine(2-) + β-D-galactosyl-1,4-N-acetyl-β-D-glucosaminyl-[glycoprotein]  (intracellular)
   Genes: MetaCyc_GHXM_5362_MONOMER

536. UDP-N-acetyl-D-glucosamine:undecaprenyl-phosphate N-acetyl-D-glucosamine phosphotransferase (MNXR39721_i), EC 2.7.8.33
   UDP-N-acetyl-alpha-D-glucosamine(2-) + ditrans,octacis-undecaprenyl phosphate <=> N-acetyl-D-glucosaminyldiphospho-ditrans,octacis-undecaprenol + UMP(2-)  (intracellular)
   Genes: MetaCyc_GHXM_5292_MONOMER

537. MNXR36198_i, EC 2.7.8.13
   UDP-N-acetylmuramoyl-L-alanyl-gamma-D-glutamyl-L-lysyl-D-alanyl-D-alanine(3-) + ditrans,octacis-undecaprenyl phosphate <=> undecaprenyldiphosphonato-N-acetylmuramoyl-L-alanyl-D-gamma-glutamyl-L-lysyl-D-alanyl-D-alanine + UMP(2-)  (intracellular)
   Genes: MetaCyc_GHXM_3906_MONOMER

538. UDP-N-acetyl-D-mannosamine:N-acetyl-beta-D-glucosaminyldiphosphoundecaprenol beta-1,4-N-acetylmannosaminyltransferase (MNXR56891_i), EC 2.4.1.187
   H(+) + UDP + N-acetyl-beta-D-mannosaminyl-(1->4)-N-acetyl-D-glucosaminyl undecaprenyl diphosphate <=> N-acetyl-D-glucosaminyldiphospho-ditrans,octacis-undecaprenol + UDP-N-acetyl-alpha-D-mannosamine  (intracellular)
   Genes: MetaCyc_GHXM_2866_MONOMER

539. MNXR21181_i
   4 H2O + 2 a peptidoglycan dimer (mycobacteria) <=> H(+) + a peptidoglycan with L,D cross-links (mycobacteria) + 4 D-alanine zwitterion + ω, mono-trans,octa-cis-decaprenyl diphosphate  (intracellular)

540. UDP-N-acetylmuramoyl-L-alanyl-D-glutamyl-6-carboxy-L-lysyl-D-alanyl-D-alanine carboxypeptidase (MNXR60968_i), EC 3.4.17.8
   D-alanine zwitterion + UDP-N-acetylmuramoyl-L-alanyl-D-glutamyl-meso-2,6-diaminoheptanedioate-D-alanine(4-) <=> UDP-N-acetylmuramoyl-L-alanyl-D-glutamyl-6-carboxy-L-lysyl-D-alanyl-D-alanine + H2O  (intracellular)
   Genes: MetaCyc_GHXM_1394_MONOMER or MetaCyc_GHXM_1589_MONOMER or MetaCyc_GHXM_2009_MONOMER or MetaCyc_GHXM_2122_MONOMER or MetaCyc_GHXM_2567_MONOMER or MetaCyc_GHXM_4574_MONOMER or MetaCyc_GHXM_4917_MONOMER or MetaCyc_GHXM_5084_MONOMER or MetaCyc_GHXM_5492_MONOMER

541. MNXR35070_i, EC 3.4.17.14
   D-alanine zwitterion + UDP-N-acetylmuramoyl-L-alanyl-γ-D-glutamyl-L-lysyl-D-alanine <=> UDP-N-acetylmuramoyl-L-alanyl-gamma-D-glutamyl-L-lysyl-D-alanyl-D-alanine(3-) + H2O  (intracellular)
   Genes: MetaCyc_GHXM_1394_MONOMER or MetaCyc_GHXM_1589_MONOMER or MetaCyc_GHXM_2009_MONOMER or MetaCyc_GHXM_2122_MONOMER or MetaCyc_GHXM_2567_MONOMER or MetaCyc_GHXM_4574_MONOMER or MetaCyc_GHXM_4917_MONOMER or MetaCyc_GHXM_5084_MONOMER or MetaCyc_GHXM_5492_MONOMER

542. MNXR26369_i, EC 6.3.2.10
   H(+) + UDP-N-acetylmuramoyl-L-alanyl-gamma-D-glutamyl-L-lysyl-D-alanyl-D-alanine(3-) + ADP + phosphate <=> ATP + D-alanyl-D-alanine + UDP-N-acetylmuramoyl-L-alanyl-D-gamma-glutamyl-L-lysine(3-)  (intracellular)
   Genes: MetaCyc_GHXM_269_MONOMER or MetaCyc_GHXM_2279_MONOMER

543. MNXR61525_i, EC 2.4.1.129
   undecaprenyldiphosphonato-N-acetyl-(N-acetylglucosaminyl)muramoyl-L-alanyl-gamma-D-glutamyl-L-lysyl-D-alanyl-D-alanine + peptidoglycan <=> peptidoglycan + Undecaprenyl diphosphate  (intracellular)
   Genes: MetaCyc_GHXM_2400_MONOMER

544. MNXR64195_i, EC 2.7.8.-
   a prenyl-P-P-GlcNAc-ManNAc-P-Gro-(P-Gro)m-(Glc)n + peptidoglycan <=> a peptidoglycan-P-GlcNAc-ManNAc-P-Gro-(P-Gro)m(Glc)n + ditrans,octacis-undecaprenyl phosphate  (intracellular)

545. MNXR61806_i, EC 3.4.24.32, 3.5.1.28
   H2O + peptidoglycan <=> N-acetylmuramate + a peptide  (intracellular)
   Genes: MetaCyc_GHXM_1613_MONOMER or MetaCyc_GHXM_1892_MONOMER or MetaCyc_GHXM_1893_MONOMER or MetaCyc_GHXM_2636_MONOMER or MetaCyc_GHXM_2820_MONOMER or MetaCyc_GHXM_3251_MONOMER or MetaCyc_GHXM_3615_MONOMER or MetaCyc_GHXM_171_MONOMER or MetaCyc_GHXM_1043_MONOMER or MetaCyc_GHXM_3661_MONOMER or MetaCyc_GHXM_3923_MONOMER or MetaCyc_GHXM_5758_MONOMER

546. MNXR61742_i, EC 3.4.11.15, 3.4.11.20, 3.4.11.21, 3.4.11.3, 3.4.11.6, 3.4.18.1, 3.4.21.-, 3.4.21.1, 3.4.21.10, 3.4.21.100, 3.4.21.102, 3.4.21.103, 3.4.21.106, 3.4.21.107, 3.4.21.108, 3.4.21.109, 3.4.21.112, 3.4.21.117, 3.4.21.118, 3.4.21.12, 3.4.21.19, 3.4.21.2, 3.4.21.20, 3.4.21.25, 3.4.21.26, 3.4.21.3, 3.4.21.34, 3.4.21.35, 3.4.21.36, 3.4.21.37, 3.4.21.39, 3.4.21.4, 3.4.21.48, 3.4.21.49, 3.4.21.50, 3.4.21.53, 3.4.21.57, 3.4.21.59, 3.4.21.61, 3.4.21.62, 3.4.21.63, 3.4.21.64, 3.4.21.65, 3.4.21.66, 3.4.21.67, 3.4.21.70, 3.4.21.71, 3.4.21.76, 3.4.21.78, 3.4.21.79, 3.4.21.80, 3.4.21.81, 3.4.21.82, 3.4.21.90, 3.4.21.91, 3.4.21.92, 3.4.21.93, 3.4.21.94, 3.4.21.96, 3.4.21.97, 3.4.21.99, 3.4.22.1, 3.4.22.10, 3.4.22.15, 3.4.22.16, 3.4.22.2, 3.4.22.25, 3.4.22.27, 3.4.22.3, 3.4.22.30, 3.4.22.31, 3.4.22.32, 3.4.22.33, 3.4.22.34, 3.4.22.35, 3.4.22.37, 3.4.22.38, 3.4.22.39, 3.4.22.41, 3.4.22.42, 3.4.22.43, 3.4.22.44, 3.4.22.46, 3.4.22.47, 3.4.22.48, 3.4.22.50, 3.4.22.51, 3.4.22.52, 3.4.22.6, 3.4.22.67, 3.4.22.7, 3.4.22.8, 3.4.23.1, 3.4.23.12, 3.4.23.16, 3.4.23.18, 3.4.23.19, 3.4.23.2, 3.4.23.20, 3.4.23.21, 3.4.23.22, 3.4.23.23, 3.4.23.24, 3.4.23.25, 3.4.23.26, 3.4.23.28, 3.4.23.29, 3.4.23.3, 3.4.23.30, 3.4.23.31, 3.4.23.32, 3.4.23.34, 3.4.23.40, 3.4.23.41, 3.4.23.42, 3.4.23.44, 3.4.23.47, 3.4.23.49, 3.4.23.5, 3.4.24.1, 3.4.24.11, 3.4.24.12, 3.4.24.15, 3.4.24.17, 3.4.24.18, 3.4.24.20, 3.4.24.21, 3.4.24.22, 3.4.24.23, 3.4.24.24, 3.4.24.25, 3.4.24.26, 3.4.24.27, 3.4.24.28, 3.4.24.29, 3.4.24.30, 3.4.24.31, 3.4.24.33, 3.4.24.34, 3.4.24.35, 3.4.24.36, 3.4.24.37, 3.4.24.38, 3.4.24.39, 3.4.24.40, 3.4.24.41, 3.4.24.42, 3.4.24.43, 3.4.24.44, 3.4.24.45, 3.4.24.46, 3.4.24.47, 3.4.24.48, 3.4.24.49, 3.4.24.50, 3.4.24.51, 3.4.24.52, 3.4.24.53, 3.4.24.54, 3.4.24.6, 3.4.24.60, 3.4.24.61, 3.4.24.62, 3.4.24.63, 3.4.24.65, 3.4.24.66, 3.4.24.67, 3.4.24.69, 3.4.24.72, 3.4.24.73, 3.4.24.74, 3.4.24.78, 3.4.24.81, 3.4.24.83, 3.4.24.85, 3.4.25.1, 5.3.4.1
   protein polypeptide chain <=> a peptide  (intracellular)
   Genes: MetaCyc_GHXM_314_MONOMER or MetaCyc_GHXM_201_MONOMER or MetaCyc_GHXM_2938_MONOMER or MetaCyc_GHXM_2576_MONOMER or MetaCyc_GHXM_5454_MONOMER or MetaCyc_GHXM_3571_MONOMER or MetaCyc_GHXM_5567_MONOMER or MetaCyc_GHXM_2045_MONOMER or MetaCyc_GHXM_633_MONOMER or MetaCyc_GHXM_2790_MONOMER or MetaCyc_GHXM_3788_MONOMER or MetaCyc_GHXM_3943_MONOMER or MetaCyc_GHXM_5237_MONOMER or MetaCyc_GHXM_5782_MONOMER or MetaCyc_GHXM_3821_MONOMER or MetaCyc_GHXM_4387_MONOMER or MetaCyc_GHXM_4538_MONOMER

547. MNXR61744_i, EC 3.4.11.18
   H2O + a protein with N-terminal methionine <=> L-methionine zwitterion + a peptide  (intracellular)
   Genes: MetaCyc_GHXM_157_MONOMER or MetaCyc_GHXM_1692_MONOMER or MetaCyc_GHXM_5459_MONOMER

548. MNXR63596_i, EC 1.8.4.11
   thioredoxin + a protein-L-methionine-(S)-S-oxide <=> thioredoxin disulfide + H2O + L-methionine zwitterion  (intracellular)
   Genes: MetaCyc_GHXM_1918_MONOMER or MetaCyc_GHXM_5540_MONOMER

549. MNXR64198_i
   thioredoxin <=> thioredoxin disulfide + 2 e(-)  (intracellular)

550. 2'-Deoxyribonucleoside diphosphate:oxidized-thioredoxin 2'-oxidoreductase (MNXR7457_i), EC 1.17.4.1
   thioredoxin + ribonucleoside diphosphate <=> thioredoxin disulfide + H2O + 2'-deoxyribonucleoside diphosphate  (intracellular)
   Genes: MetaCyc_GHXM_1471_MONOMER or MetaCyc_GHXM_1472_MONOMER or MetaCyc_GHXM_1473_MONOMER or MetaCyc_GHXM_1475_MONOMER

551. MNXR61809_i, EC 3.4.24.57
   H2O + a O-sialoglycoprotein <=> a peptide  (intracellular)
   Genes: MetaCyc_GHXM_299_MONOMER

552. MNXR61739_i, EC 3.4.11.1, 3.4.11.14, 3.4.11.16, 3.4.11.9, 3.4.16.5, 3.4.17.1, 3.4.17.18, 3.4.17.19
   H2O + a peptide <=> an L-amino acid + a peptide  (intracellular)
   Genes: MetaCyc_GHXM_1961_MONOMER or MetaCyc_GHXM_382_MONOMER or MetaCyc_GHXM_3214_MONOMER or MetaCyc_GHXM_4745_MONOMER or MetaCyc_GHXM_5461_MONOMER or MetaCyc_GHXM_4993_MONOMER or MetaCyc_GHXM_1690_MONOMER

553. MNXR61741_i, EC 3.4.11.-, 3.4.11.13, 3.4.11.22, 3.4.11.23
   H2O + protein polypeptide chain <=> an L-amino acid + a peptide  (intracellular)
   Genes: MetaCyc_GHXM_382_MONOMER or MetaCyc_GHXM_3214_MONOMER or MetaCyc_GHXM_4745_MONOMER or MetaCyc_GHXM_5461_MONOMER

554. amino-acid racemase (MNXR14764_i), EC 5.1.1.10
   an L-amino acid <=> a D-amino acid  (intracellular)
   Genes: MetaCyc_GHXM_4819_MONOMER

555. MNXR61750_i, EC 3.4.13.19
   dipeptide <=> 2 an L-amino acid  (intracellular)
   Genes: MetaCyc_GHXM_3767_MONOMER

556. MNXR36926_i, EC 3.4.13.9
   L-proline + an L-amino acid <=> a dipeptide with proline at carboxy terminal + H2O  (intracellular)
   Genes: MetaCyc_GHXM_3867_MONOMER or MetaCyc_GHXM_4263_MONOMER or MetaCyc_GHXM_4672_MONOMER

557. MNXR61746_i, EC 3.4.11.4
   H2O + tripeptide <=> an L-amino acid + dipeptide  (intracellular)
   Genes: MetaCyc_GHXM_3736_MONOMER

558. L-Ornithine:2-oxo-acid aminotransferase (MNXR14790_i), EC 2.6.1.13
   L-ornithinium(1+) + a 2-oxocarboxylate <=> L-glutamic 5-semialdehyde zwitterion + an L-amino acid  (intracellular)
   Genes: MetaCyc_GHXM_1271_MONOMER

559. MNXR61757_i, EC 3.4.14.5
   H2O + polypeptide <=> a peptide + dipeptide  (intracellular)
   Genes: MetaCyc_GHXM_2858_MONOMER

560. MNXR61754_i, EC 3.4.14.11
   H2O + protein polypeptide chain <=> a peptide + dipeptide  (intracellular)
   Genes: MetaCyc_GHXM_2858_MONOMER

561. MNXR61805_i, EC 3.4.24.3, 3.4.24.7
   a peptide <=> a collagen  (intracellular)
   Genes: MetaCyc_GHXM_3488_MONOMER or MetaCyc_GHXM_657_MONOMER

562. MNXR61767_i, EC 3.4.19.3, 3.4.19.6
   H2O + a 5-oxoprolyl-peptide <=> a peptide + 5-oxo-L-prolinate  (intracellular)
   Genes: MetaCyc_GHXM_3064_MONOMER

563. MNXR61747_i, EC 3.4.11.5
   L-proline + a peptide <=> a L-prolyl peptide + H2O  (intracellular)
   Genes: MetaCyc_GHXM_4731_MONOMER

564. MNXR61807_i, EC 3.4.24.-, 3.4.24.55, 3.4.24.76, 3.4.24.77
   H2O + protein polypeptide chain <=> a peptide  (intracellular)
   Genes: MetaCyc_GHXM_2045_MONOMER

565. MNXR61783_i, EC 3.4.21.83, 3.4.24.16, 3.4.24.70
   oligopeptide <=> a peptide  (intracellular)
   Genes: MetaCyc_GHXM_2045_MONOMER

566. MNXR61786_i, EC 3.4.21.89
   H2O + a peptide with a leader sequence <=> a leader sequence + a peptide  (intracellular)
   Genes: MetaCyc_GHXM_504_MONOMER or MetaCyc_GHXM_1259_MONOMER or MetaCyc_GHXM_1395_MONOMER or MetaCyc_GHXM_3060_MONOMER or MetaCyc_GHXM_3071_MONOMER or MetaCyc_GHXM_3830_MONOMER

567. MNXR63920_i, EC 2.4.1.129
   H(+) + a peptidoglycan dimer (meso-diaminopimelate containing) + Undecaprenyl diphosphate <=> 2 N-acetylmuramoyl-L-alanyl-D-glutamyl-meso-2,6-diaminopimelyl-D-alanyl-D-alanine-diphosphoundecaprenyl-N-acetylglucosamine  (intracellular)

568. MNXR22215_i
   2 Fe(2+) + 2 dioxygen <=> 2 Fe(3+) + 2 superoxide  (intracellular)

569. superoxide:superoxide oxidoreductase (MNXR4893_i), EC 1.15.1.1
   2 H(+) + 2 superoxide <=> hydrogen peroxide + dioxygen  (intracellular)
   Genes: MetaCyc_GHXM_1588_MONOMER or MetaCyc_GHXM_4341_MONOMER or MetaCyc_GHXM_4978_MONOMER or MetaCyc_GHXM_5549_MONOMER

570. MNXR55404_i, EC 1.14.14.5
   H(+) + H2O + glycolaldehyde + flavin mononucleotide + HSO(3)(-) <=> 2-hydroxyethane-1-sulfonate + FMNH2 + dioxygen  (intracellular)
   Genes: MetaCyc_GHXM_2913_MONOMER

571. MNXR55407_i, EC 1.14.14.5
   H(+) + butanal + H2O + flavin mononucleotide + HSO(3)(-) <=> FMNH2 + dioxygen + butane-1-sulfonate  (intracellular)

572. MNXR22261_i, EC 1.4.3.19
   H(+) + 2-iminoacetate + hydrogen peroxide <=> glycine + dioxygen  (intracellular)
   Genes: MetaCyc_GHXM_2836_MONOMER or MetaCyc_GHXM_853_MONOMER

573. MNXR21263_i, EC 3.4.22.71
   a pentaglycine cross-bridge of peptidoglycan + a protein with NXTN motif <=> a protein with NXTN + glycine  (intracellular)
   Genes: MetaCyc_GHXM_4602_MONOMER

574. MNXR61914_i, EC 1.9.3.1
   2 H2O + 4 ferricytochrome c <=> 4 a reduced c-type cytochrome + dioxygen  (intracellular)
   Genes: MetaCyc_GHXM_3998_MONOMER or MetaCyc_GHXM_3999_MONOMER or MetaCyc_GHXM_4000_MONOMER or MetaCyc_GHXM_4001_MONOMER

575. MNXR37809_i, EC 1.13.11.11, 1.13.11.52
   2 H(+) + dioxygen + L-tryptophan zwitterion <=> N-formylkynurenine  (intracellular)
   Genes: MetaCyc_GHXM_2756_MONOMER

576. alkane,reduced-flavoprotein:oxygen oxidoreductase (RH-hydroxylating) (MNXR59606_i), EC 1.14.14.1
   H2O + an oxidized flavoprotein + a primary alcohol <=> a reduced flavoprotein + A + dioxygen  (intracellular)
   Genes: MetaCyc_GHXM_2647_MONOMER or MetaCyc_GHXM_3123_MONOMER

577. MNXR20296_i, EC 2.3.1.57
   H(+) + CoA + Aliphatic-N-Acetyl-Diamines <=> an aliphatic α,ω-diamine + acetyl-CoA(4-)  (intracellular)
   Genes: MetaCyc_GHXM_2088_MONOMER or MetaCyc_GHXM_5167_MONOMER

578. MNXR63001_i
   L-glutamate + N-acetylglutaminylglutamine amide <=> L-glutamine zwitterion + N-acetylglutaminylglutamine  (intracellular)
   Genes: MetaCyc_GHXM_16_MONOMER

579. MNXR26379_i, EC 1.17.1.4
   2 H(+) + NADH(2-) + urate <=> 9H-xanthine + H2O + NAD(+)  (intracellular)

580. MNXR22345_i, EC 1.1.1.35
   H(+) + NADH(2-) + 3-[(3aS,4S,5R,7aS)-5-hydroxy-7a-methyl-1-oxo-octahydro-1H-inden-4-yl]-3-oxopropanoyl-CoA <=> NAD(+) + 3-[(3aS,4S,5R,7aS)-5-hydroxy-7a-methyl-1-oxo-octahydro-1H-inden-4-yl]-3-hydroxypropanoyl-CoA  (intracellular)
   Genes: MetaCyc_GHXM_5082_MONOMER or MetaCyc_GHXM_5445_MONOMER

581. MNXR22344_i, EC 4.2.1.-
   H2O + (2E)-3-[(3aS,4S,5R,7aS)-5-hydroxy-7a-methyl-1-oxo-octahydro-1H-inden-4-yl]prop-2-enoyl-CoA <=> 3-[(3aS,4S,5R,7aS)-5-hydroxy-7a-methyl-1-oxo-octahydro-1H-inden-4-yl]-3-hydroxypropanoyl-CoA  (intracellular)

582. MNXR22917_i, EC 1.8.1.4
   H(+) + NADH(2-) + a [2-oxoglutarate dehydrogenase E2 protein] N6-lipoyl-L-lysine <=> a [2-oxoglutarate dehydrogenase E2 protein] N6-dihydrolipoyl-L-lysine + NAD(+)  (intracellular)
   Genes: MetaCyc_GHXM_2772_MONOMER or MetaCyc_GHXM_4027_MONOMER or MetaCyc_GHXM_4228_MONOMER

583. 3-methyl-2-oxobutanoate:NAD+ oxidoreductase (CoA-mehtylpropanoylating) (MNXR3956_i), EC 1.2.1.25
   CoA + 3-methyl-2-oxobutanoate + NAD(+) <=> NADH(2-) + CO(2) + isobutyryl-CoA  (intracellular)
   Genes: MetaCyc_GHXM_4226_MONOMER

584. pyruvate carboxy-lyase (acetaldehyde-forming) (MNXR4550_i), EC 4.1.1.1, 4.1.1.7, 4.1.1.72, 4.1.1.74, 4.1.1.82
   H(+) + pyruvate <=> CO(2) + acetaldehyde  (intracellular)
   Genes: MetaCyc_GHXM_5135_MONOMER

585. MNXR1047_i, EC 1.11.1.6
   2 H2O + acetaldehyde <=> hydrogen peroxide + ethanol  (intracellular)
   Genes: MetaCyc_GHXM_3131_MONOMER or MetaCyc_GHXM_1276_MONOMER or MetaCyc_GHXM_3007_MONOMER

586. MNXR23435_i, EC 3.1.3.1
   ethanol + phosphate <=> ethyl phosphate(2-) + H2O  (intracellular)
   Genes: MetaCyc_GHXM_2986_MONOMER or MetaCyc_GHXM_4411_MONOMER

587. MNXR62024_i, EC 1.3.8.-
   H(+) + isobutyryl-CoA + FAD <=> H(+) + FADH2 + methylacrylyl-CoA  (intracellular)
   Genes: MetaCyc_GHXM_2555_MONOMER

588. MNXR62029_i, EC 4.2.1.17
   H2O + methylacrylyl-CoA <=> 3-hydroxy-2-methylpropanoyl-CoA(4-)  (intracellular)
   Genes: MetaCyc_GHXM_1035_MONOMER or MetaCyc_GHXM_2559_MONOMER or MetaCyc_GHXM_4584_MONOMER

589. 3-Hydroxy-2-methylpropanoyl-CoA hydrolase (MNXR5724_i), EC 3.1.2.4
   H(+) + CoA + 3-hydroxy-2-isobutyrate <=> 3-hydroxy-2-methylpropanoyl-CoA(4-) + H2O  (intracellular)

590. MNXR24001_i, EC 1.2.1.3
   H2O + NAD(+) + 3-dimethylsulfoniopropionaldehyde <=> 2 H(+) + NADH(2-) + S,S-dimethyl-beta-propiothetin  (intracellular)
   Genes: MetaCyc_GHXM_1402_MONOMER or MetaCyc_GHXM_2832_MONOMER or MetaCyc_GHXM_3517_MONOMER or MetaCyc_GHXM_3524_MONOMER

591. MNXR61473_i, EC 1.8.1.4
   H(+) + NADH(2-) + a [lipoyl-carrier protein] N6-lipoyl-L-lysine <=> a [lipoyl-carrier protein] N6-dihydrolipoyl-L-lysine + NAD(+)  (intracellular)
   Genes: MetaCyc_GHXM_2772_MONOMER or MetaCyc_GHXM_4027_MONOMER or MetaCyc_GHXM_4228_MONOMER

592. MNXR21331_i, EC 1.1.1.35
   H(+) + NADH(2-) + 4-hydroxybenzoyl-acetyl-CoA <=> 3-(4-hydroxyphenyl)-3-hydroxy-propionyl-CoA + NAD(+)  (intracellular)
   Genes: MetaCyc_GHXM_5082_MONOMER or MetaCyc_GHXM_5445_MONOMER

593. MNXR21330_i, EC 4.2.1.17
   H2O + 4-coumaroyl-CoA <=> 3-(4-hydroxyphenyl)-3-hydroxy-propionyl-CoA  (intracellular)
   Genes: MetaCyc_GHXM_1035_MONOMER or MetaCyc_GHXM_2559_MONOMER or MetaCyc_GHXM_4584_MONOMER

594. MNXR22914_i, EC 1.1.1.1
   H(+) + NADH(2-) + 3-methylthiopropanal <=> 3-methylthiopropanol + NAD(+)  (intracellular)
   Genes: MetaCyc_GHXM_4437_MONOMER or MetaCyc_GHXM_2287_MONOMER or MetaCyc_GHXM_2331_MONOMER or MetaCyc_GHXM_3362_MONOMER

595. 2-Acetolactate pyruvate-lyase (carboxylating) (MNXR56370_i), EC 2.2.1.6
   pyruvate + 2-Hydroxyethyl-ThPP <=> H(+) + 2-acetyllactate + Thiamine diphosphate  (intracellular)
   Genes: BCAH187_A0410 or BCAH187_A1046 or BCAH187_A1556 or BCAH187_A1557 or BCAH187_A1966 or BCAH187_A1967

596. MNXR57101_i, EC 2.7.6.2
   H(+) + AMP + Thiamine diphosphate <=> ATP + thiamine(1+)  (intracellular)
   Genes: MetaCyc_GHXM_3850_MONOMER

597. MNXR5047_i, EC 3.1.3.2
   H2O + thiamine(1+) monophosphate(2-) <=> thiamine(1+) + phosphate  (intracellular)

598. RXN66-480
   phytenate: C20H37O2 + ATP + CoA <=> phytenoyl-CoA: C41H68N7O17P3S + AMP + diphosphate(3-)  (intracellular)
   Genes: MetaCyc_GHXM_1016_MONOMER or MetaCyc_GHXM_1214_MONOMER or MetaCyc_GHXM_3603_MONOMER or MetaCyc_GHXM_4586_MONOMER

599. MNXR64141_i, EC 6.2.1.-
   diphosphate(3-) + AMP + a 3-methyl-branched 2,3,4-saturated fatty acyl-CoA <=> CoA + ATP + a 3-methyl-branched 2,3,4-saturated fatty acid  (intracellular)
   Genes: MetaCyc_GHXM_1016_MONOMER or MetaCyc_GHXM_1214_MONOMER or MetaCyc_GHXM_3603_MONOMER or MetaCyc_GHXM_4586_MONOMER

600. MNXR22341_i, EC 6.2.1.3
   diphosphate(3-) + AMP + 3-[(3aS,4S,7aS)-7a-methyl-1,5-dioxo-octahydro-1H-inden-4-yl]propanoyl-CoA <=> CoA + ATP + 9,17-dioxo-1,2,3,4,10,19-hexanorandrostan-5-oate  (intracellular)
   Genes: MetaCyc_GHXM_1016_MONOMER or MetaCyc_GHXM_1214_MONOMER or MetaCyc_GHXM_3603_MONOMER or MetaCyc_GHXM_4586_MONOMER

601. MNXR55347_i, EC 6.2.1.3
   diphosphate(3-) + AMP + α-linolenoyl-CoA <=> CoA + ATP + alpha-linolenate  (intracellular)
   Genes: MetaCyc_GHXM_1016_MONOMER or MetaCyc_GHXM_1214_MONOMER or MetaCyc_GHXM_3603_MONOMER or MetaCyc_GHXM_4586_MONOMER

602. MNXR64146_i, EC 6.2.1.-
   diphosphate(3-) + AMP + a (R)-2-hydroxy straight chain 2,3,4-saturated fatty acyl CoA <=> CoA + ATP + a (R)-2-hydroxy straight chain 2,3,4-saturated fatty acid  (intracellular)

603. MNXR20176_i, EC 6.3.4.15
   a biotinylated [BCCP monomer] + diphosphate(3-) + AMP <=> a [biotin-carboxyl-carrier protein monomer] + ATP + biotin  (intracellular)
   Genes: MetaCyc_GHXM_1662_MONOMER

604. MNXR62670_i, EC 6.2.1.3
   2 H(+) + 3-oxocholest-4-en-26-oate + CoA + ATP <=> diphosphate(3-) + AMP + 3-oxocholest-4-en-26-oyl-CoA  (intracellular)
   Genes: MetaCyc_GHXM_1016_MONOMER or MetaCyc_GHXM_1214_MONOMER or MetaCyc_GHXM_3603_MONOMER or MetaCyc_GHXM_4586_MONOMER

605. diphosphate phosphohydrolase (MNXR4373_i), EC 3.6.1.1
   H(+) + 2 phosphate <=> diphosphate(3-) + H2O  (intracellular)
   Genes: MetaCyc_GHXM_2825_MONOMER

606. MNXR62726_i, EC 6.2.1.3
   diphosphate(3-) + AMP + eicosapentaenoyl-CoA <=> CoA + all-cis-5,8,11,14,17-icosapentaenoate + ATP  (intracellular)
   Genes: MetaCyc_GHXM_1016_MONOMER or MetaCyc_GHXM_1214_MONOMER or MetaCyc_GHXM_3603_MONOMER or MetaCyc_GHXM_4586_MONOMER

607. MNXR1994_i, EC 6.2.1.3
   caprate + CoA + ATP <=> diphosphate(3-) + AMP + decanoyl-CoA  (intracellular)
   Genes: MetaCyc_GHXM_1016_MONOMER or MetaCyc_GHXM_1214_MONOMER or MetaCyc_GHXM_3603_MONOMER

608. MNXR63112_i, EC 1.3.8.7
   an oxidized electron-transfer flavoprotein + decanoyl-CoA <=> a reduced electron-transfer flavoprotein + trans-dec-2-enoyl-CoA  (intracellular)
   Genes: MetaCyc_GHXM_2406_MONOMER or MetaCyc_GHXM_2555_MONOMER or MetaCyc_GHXM_5079_MONOMER or MetaCyc_GHXM_5443_MONOMER or MetaCyc_GHXM_5444_MONOMER

609. MNXR20180_i, EC 1.3.8.1
   crotonoyl-CoA(4-) + a reduced electron-transfer flavoprotein <=> an oxidized electron-transfer flavoprotein + butanoyl-CoA  (intracellular)
   Genes: MetaCyc_GHXM_3077_MONOMER

610. MNXR36760_i, EC 1.3.8.5
   an oxidized electron-transfer flavoprotein + 2-methylbutanoyl-CoA <=> a reduced electron-transfer flavoprotein + 2-methylbut-2-enoyl-CoA  (intracellular)

611. MNXR62459_i, EC 1.3.8.7
   an oxidized electron-transfer flavoprotein + a medium-chain 2,3,4-saturated fatty acyl CoA <=> a reduced electron-transfer flavoprotein + a medium-chain trans-2,3-dehydroacyl-CoA  (intracellular)
   Genes: MetaCyc_GHXM_2406_MONOMER or MetaCyc_GHXM_2555_MONOMER or MetaCyc_GHXM_5079_MONOMER or MetaCyc_GHXM_5443_MONOMER or MetaCyc_GHXM_5444_MONOMER

612. MNXR61857_i, EC 1.3.8.-
   an oxidized electron-transfer flavoprotein + a 2,3,4-saturated fatty acyl CoA <=> a reduced electron-transfer flavoprotein + a trans-2-enoyl-CoA  (intracellular)
   Genes: MetaCyc_GHXM_2406_MONOMER or MetaCyc_GHXM_2555_MONOMER or MetaCyc_GHXM_5079_MONOMER or MetaCyc_GHXM_5443_MONOMER or MetaCyc_GHXM_5444_MONOMER

613. MNXR20332_i, EC 5.3.3.8
   a cis-3-enoyl-CoA <=> a trans-2-enoyl-CoA  (intracellular)
   Genes: MetaCyc_GHXM_5445_MONOMER

614. MNXR2041_i, EC 6.2.1.2, 6.2.1.3
   diphosphate(3-) + AMP + octanoyl-CoA(4-) <=> CoA + ATP + octanoate  (intracellular)
   Genes: MetaCyc_GHXM_1016_MONOMER or MetaCyc_GHXM_1214_MONOMER or MetaCyc_GHXM_3603_MONOMER